A KEGG organism pathway
Organism: Mycobacterium vicinigordonae (Prokaryotes > Bacteria > Actinomycetota > Mycobacterium) (part 7 of 9)
Projected from a reference pathway through KEGG orthologs, so not all of it need apply to this organism.

[Further reactions]
  Enolpyruvoyl-2-diphospho-5'-guanosine <=> Dehydro coenzyme F420-0. Enolpyruvoyl-2-diphospho-5'-guanosine + 7,8-Didemethyl-8-hydroxy-5-deazariboflavin <=> GMP + Dehydro coenzyme F420-0 (R12648, EC 2.7.8.28). Catalysed by LPPG:FO 2-phospho-L-lactate transferase: H0P51_06360, H0P51_22655.
  Dehydro coenzyme F420-0 <=> Coenzyme F420-0. Coenzyme F420-0 + FMN <=> Dehydro coenzyme F420-0 + Reduced FMN (R12720, EC 1.3.8.17). Catalysed by dehydro coenzyme F420 reductase / coenzyme F420-0:L-glutamate ligase / coenzyme F420-1:gamma-L-glutamate ligase: H0P51_06355.
  Oxaloacetate <=> L-Aspartate. L-Aspartate + H2O + Oxygen <=> Oxaloacetate + Ammonia + Hydrogen peroxide (R00357, EC 1.4.3.16). Catalysed by L-aspartate oxidase: H0P51_12950.
  2-Oxoglutarate <=> Succinyl-CoA. 2-Oxoglutarate + CoA + NAD+ <=> Succinyl-CoA + CO2 + NADH + H+ (R08549, EC 1.2.1.105). Catalysed by dihydrolipoyl dehydrogenase: lpdA; multifunctional 2-oxoglutarate metabolism enzyme: H0P51_20995.
  D-Glutamate <=> D-Glutamine. D-Glutamine + H2O <=> D-Glutamate + Ammonia (R01579, EC 3.5.1.2). Catalysed by phosphoribosylformylglycinamidine synthase subunit PurQ / glutaminase: purQ.
  Lanosterol <=> 4,4-Dimethyl-5alpha-cholesta-8,14,24-trien-3beta-ol. Lanosterol + 6 Reduced ferredoxin + 6 H+ + 3 Oxygen <=> 4,4-Dimethyl-5alpha-cholesta-8,14,24-trien-3beta-ol + Formate + 6 Oxidized ferredoxin + 4 H2O (R12323, EC 1.14.15.36). Catalysed by sterol 14alpha-demethylase: H0P51_25155.
  Succinate semialdehyde <=> 2,4-Dihydroxyhept-2-enedioate. Succinate semialdehyde + Pyruvate <=> 2,4-Dihydroxyhept-2-enedioate (R01647, EC 4.1.2.52). Catalysed by 4-hydroxy-2-oxoheptanedioate aldolase: H0P51_02160, H0P51_08310.
  2-Hydroxy-2,4-pentadienoate <=> 2-Hydroxy-6-oxonona-2,4-diene-1,9-dioate. 2-Hydroxy-2,4-pentadienoate + Succinate <=> 2-Hydroxy-6-oxonona-2,4-diene-1,9-dioate + H2O (R02603, EC 3.7.1.14). Catalysed by 2-hydroxy-6-oxonona-2,4-dienedioate hydrolase: H0P51_24245, H0P51_24520.
  2-Hydroxy-2,4-pentadienoate <=> 2-Hydroxy-6-oxoocta-2,4,7-trienoate. 2-Hydroxy-6-oxoocta-2,4,7-trienoate + H2O <=> 2-Hydroxy-2,4-pentadienoate + Acrylic acid (R05362, EC 3.7.1.9). Catalysed by 2-hydroxymuconate-semialdehyde hydrolase: H0P51_00410.
  2-Methylpropanoyl-CoA <=> 2-Methylprop-2-enoyl-CoA. 2-Methylpropanoyl-CoA + Acceptor <=> 2-Methylprop-2-enoyl-CoA + Reduced acceptor (R02661, EC 1.3.8.1, 1.3.8.5, 1.3.8.7). Catalysed by butyryl-CoA dehydrogenase: H0P51_00610; acyl-CoA dehydrogenase: H0P51_00055, H0P51_00175, H0P51_00595, H0P51_00650, H0P51_00685, H0P51_00910, H0P51_01065, H0P51_01725, H0P51_02040, H0P51_02450, H0P51_02750, H0P51_07175, H0P51_07430, H0P51_09580, H0P51_13765, H0P51_17900, H0P51_23285, H0P51_24310, H0P51_27165; short-chain 2-methylacyl-CoA dehydrogenase: H0P51_19345.
  2-Methylprop-2-enoyl-CoA <=> (S)-3-Hydroxyisobutyryl-CoA. 2-Methylprop-2-enoyl-CoA + H2O <=> (S)-3-Hydroxyisobutyryl-CoA (R04224, EC 4.2.1.17). Catalysed by enoyl-CoA hydratase: H0P51_09075, H0P51_12350, H0P51_22410; 3-hydroxyacyl-CoA dehydrogenase / enoyl-CoA hydratase / 3-hydroxybutyryl-CoA epimerase: H0P51_23960.
  (S)-3-Hydroxyisobutyrate <=> (S)-Methylmalonate semialdehyde. (S)-3-Hydroxyisobutyrate + NAD+ <=> (S)-Methylmalonate semialdehyde + NADH + H+ (R05066, EC 1.1.1.31). Catalysed by 3-hydroxyisobutyrate dehydrogenase: mmsB (H0P51_05370).
  (S)-Methylmalonate semialdehyde <=> Propanoyl-CoA. (S)-Methylmalonate semialdehyde + CoA + NAD+ <=> Propanoyl-CoA + CO2 + NADH + H+ (R00935, EC 1.2.1.27). Catalysed by malonate-semialdehyde dehydrogenase (acetylating) / methylmalonate-semialdehyde dehydrogenase: H0P51_05380.
  (S)-Methylmalonate semialdehyde <=> Methylmalonate. (S)-Methylmalonate semialdehyde + NAD+ + H2O <=> Methylmalonate + NADH + H+ (R03869, EC 1.2.1.3). Catalysed by aldehyde dehydrogenase (NAD+): H0P51_01890, H0P51_02700, H0P51_07370, H0P51_09600, H0P51_13710, H0P51_14010, H0P51_19600, H0P51_21470, H0P51_21975, H0P51_23240, H0P51_25135.
  (S)-Methylmalonate semialdehyde <=> L-3-Aminoisobutanoate. L-3-Aminoisobutanoate + 2-Oxoglutarate <=> (S)-Methylmalonate semialdehyde + L-Glutamate (R04188, EC 2.6.1.22). Catalysed by 4-aminobutyrate aminotransferase / (S)-3-amino-2-methylpropionate transaminase / 5-aminovalerate transaminase: gabT.
  2-Methylpropanoyl-CoA <=> [Dihydrolipoyllysine-residue (2-methylpropanoyl)transferase] S-(2-methylpropanoyl)dihydrolipoyllysine. 2-Methylpropanoyl-CoA + Enzyme N6-(dihydrolipoyl)lysine <=> CoA + [Dihydrolipoyllysine-residue (2-methylpropanoyl)transferase] S-(2-methylpropanoyl)dihydrolipoyllysine (R02662, EC 2.3.1.168). Catalysed by 2-oxoisovalerate dehydrogenase E2 component (dihydrolipoyl transacylase): H0P51_10295.
  D-Phenylalanine <=> Phenylpyruvate. D-Phenylalanine + H2O + Quinone <=> Phenylpyruvate + Ammonia + Hydroquinone (R01374, EC 1.4.5.1). Catalysed by D-amino-acid dehydrogenase: H0P51_11840.
  2-Phenylacetamide <=> Phenylacetic acid. 2-Phenylacetamide + H2O <=> Phenylacetic acid + Ammonia (R02540, EC 3.5.1.4). Catalysed by amidase: H0P51_00765, H0P51_04640, H0P51_10120, H0P51_18530, H0P51_20900.
  Phenylacetic acid <=> Phenylacetaldehyde. Phenylacetaldehyde + NAD+ + H2O <=> Phenylacetic acid + NADH + H+ (R02536, EC 1.2.1.39). Catalysed by phenylacetaldehyde dehydrogenase: H0P51_01260, H0P51_22695.
  L-Phenylalanine <=> 2-Phenylacetamide. L-Phenylalanine + Oxygen <=> 2-Phenylacetamide + CO2 (R00698, EC 1.11.1.21). Catalysed by catalase-peroxidase: katG (H0P51_15535).
  4-Hydroxyphenylacetaldehyde <=> 4-Hydroxyphenylacetate. 4-Hydroxyphenylacetaldehyde + NAD+ + H2O <=> 4-Hydroxyphenylacetate + NADH + H+ (R02695, EC 1.2.1.39). Catalysed by phenylacetaldehyde dehydrogenase: H0P51_01260, H0P51_22695.
  Mandelonitrile <=> Prunasin. Prunasin + H2O <=> Mandelonitrile + D-Glucose (R02558, EC 3.2.1.21). Catalysed by beta-glucosidase: H0P51_02325.
  Prunasin <=> Amygdalin. Prunasin + D-Glucose <=> Amygdalin + H2O (R02985, EC 3.2.1.21). Catalysed by beta-glucosidase: H0P51_02325.
  Quercetin <=> Isoquercitrin. Isoquercitrin + H2O <=> Quercetin + beta-D-Glucose (R13065, EC 3.2.1.21). Catalysed by beta-glucosidase: H0P51_02325.
  4-Coumaryl alcohol <=> p-Hydroxyphenyl lignin (R04007, EC 1.11.1.21). Catalysed by catalase-peroxidase: katG.
  Coniferyl alcohol <=> Guaiacyl lignin (R02596, EC 1.11.1.21). Catalysed by catalase-peroxidase: katG.
  Sinapyl alcohol <=> Syringyl lignin (R03919, EC 1.11.1.21). Catalysed by catalase-peroxidase: katG.
  Itaconate <=> Itaconyl-CoA. ATP + Itaconate + CoA <=> ADP + Orthophosphate + Itaconyl-CoA (R02404, EC 6.2.1.5). Catalysed by succinyl-CoA synthetase alpha subunit: sucD; succinyl-CoA synthetase beta subunit: sucC.
  D-Fructose 6-phosphate <=> D-Fructose 1,6-bisphosphate. Diphosphate + D-Fructose 6-phosphate <=> Orthophosphate + D-Fructose 1,6-bisphosphate (R00764, EC 2.7.1.90). Catalysed by ATP-dependent phosphofructokinase / diphosphate-dependent phosphofructokinase: H0P51_09320.
  GTP <=> GMP. GTP + H2O <=> GMP + Diphosphate (R00426, EC 3.6.1.9). Catalysed by nucleoside triphosphate diphosphatase: H0P51_02335, H0P51_22815.
  GTP <=> Guanosine 3'-diphosphate 5'-triphosphate. ATP + GTP <=> AMP + Guanosine 3'-diphosphate 5'-triphosphate (R00429, EC 2.7.6.5). Catalysed by GTP diphosphokinase / guanosine-3',5'-bis(diphosphate) 3'-diphosphatase: H0P51_11615.
  Guanosine 3'-diphosphate 5'-triphosphate <=> Guanosine 3',5'-bis(diphosphate). Guanosine 3'-diphosphate 5'-triphosphate + H2O <=> Guanosine 3',5'-bis(diphosphate) + Orthophosphate (R03409, EC 3.6.1.11, 3.6.1.40). Catalysed by exopolyphosphatase / guanosine-5'-triphosphate,3'-diphosphate pyrophosphatase: H0P51_04190, H0P51_22790.
  Guanosine 3',5'-bis(diphosphate) <=> GDP. Guanosine 3',5'-bis(diphosphate) + H2O <=> GDP + Diphosphate (R00336, EC 3.1.7.2). Catalysed by GTP diphosphokinase / guanosine-3',5'-bis(diphosphate) 3'-diphosphatase: H0P51_11615.
  GDP <=> GTP. GTP + Pyruvate <=> GDP + Phosphoenolpyruvate (R00430, EC 2.7.1.40). Catalysed by pyruvate kinase: pyk.
  GTP <=> 3',5'-Cyclic GMP. GTP <=> 3',5'-Cyclic GMP + Diphosphate (R00434, EC 4.6.1.1). Catalysed by adenylate cyclase: H0P51_01070, H0P51_13115, H0P51_19330, H0P51_20895, H0P51_22280, H0P51_26205.
  Guanosine <=> Guanine. Guanosine + H2O <=> Guanine + D-Ribose (R01677, EC 3.2.2.1). Catalysed by purine nucleosidase: H0P51_05720.
  Guanine <=> GMP. GMP + Diphosphate <=> Guanine + 5-Phospho-alpha-D-ribose 1-diphosphate (R01229, EC 2.4.2.8). Catalysed by hypoxanthine phosphoribosyltransferase: hpt (H0P51_26130).
  Xanthosine <=> Xanthine. Xanthosine + H2O <=> Xanthine + D-Ribose (R02143, EC 3.2.2.1). Catalysed by purine nucleosidase: H0P51_05720.
  Xanthine <=> Xanthosine 5'-phosphate. Xanthosine 5'-phosphate + Diphosphate <=> Xanthine + 5-Phospho-alpha-D-ribose 1-diphosphate (R02142, EC 2.4.2.8). Catalysed by hypoxanthine phosphoribosyltransferase: hpt.
  Xanthosine <=> Xanthine. Xanthosine + Orthophosphate <=> Xanthine + alpha-D-Ribose 1-phosphate (R02297, EC 2.4.2.1). Catalysed by purine-nucleoside phosphorylase: H0P51_06060.
  1,7-Dimethylxanthine <=> 5-Acetylamino-6-formylamino-3-methyluracil (R07940, EC 2.3.1.5). Catalysed by arylamine N-acetyltransferase: H0P51_25790.
  dGTP <=> dGMP. dGTP + H2O <=> dGMP + Diphosphate (R01855, EC 3.6.1.-). Catalysed by XTP/dITP diphosphohydrolase: rdgB (H0P51_20245).
  dGTP <=> Deoxyguanosine. dGTP + H2O <=> Deoxyguanosine + Triphosphate (R01856, EC 3.1.5.1). Catalysed by dGTPase: H0P51_18435.
  Deoxyguanosine <=> Guanine. Deoxyguanosine + Orthophosphate <=> Guanine + 2-Deoxy-D-ribose 1-phosphate (R01969, EC 2.4.2.1). Catalysed by purine-nucleoside phosphorylase: H0P51_06060.
  Dihydrofolate <=> Folate. Dihydrofolate + NAD+ <=> Folate + NADH + H+ (R02235, EC 1.5.1.3). Catalysed by dihydrofolate reductase: H0P51_10815.
  Folate <=> Tetrahydrofolate. Tetrahydrofolate + 2 NAD+ <=> Folate + 2 NADH + 2 H+ (R00937, EC 1.5.1.3). Catalysed by dihydrofolate reductase: H0P51_10815.
  Tetrahydrofolate <=> 10-Formyltetrahydrofolate. 10-Formyltetrahydrofolate + H2O <=> Formate + Tetrahydrofolate (R00944, EC 3.5.1.10). Catalysed by formyltetrahydrofolate deformylase: purU (H0P51_09895).
  Folinic acid <=> 5,10-Methenyltetrahydrofolate. ATP + Folinic acid + H+ <=> ADP + Orthophosphate + 5,10-Methenyltetrahydrofolate (R02301, EC 6.3.3.2). Catalysed by 5-formyltetrahydrofolate cyclo-ligase: H0P51_23135.
  Tetrahydrofolate <=> 10-Formyltetrahydrofolate. L-Methionyl-tRNA + 10-Formyltetrahydrofolate <=> Tetrahydrofolate + N-Formylmethionyl-tRNA (R03940, EC 2.1.2.9). Catalysed by methionyl-tRNA formyltransferase: H0P51_12040, H0P51_18635.
  Tetrahydrofolate <=> 5,10-Methenyltetrahydrofolate. 5'-Phosphoribosylglycinamide + 5,10-Methenyltetrahydrofolate + H2O <=> 5'-Phosphoribosyl-N-formylglycinamide + Tetrahydrofolate (R04326, EC 2.1.2.2). Catalysed by phosphoribosylglycinamide formyltransferase 1: H0P51_23345.
  Folate <=> Tetrahydrofolate. Tetrahydrofolate + 2 NADP+ <=> Folate + 2 NADPH + 2 H+ (R00940, EC 1.5.1.3). Catalysed by dihydrofolate reductase: H0P51_10815.
  Dihydrofolate <=> Folate. Dihydrofolate + NADP+ <=> Folate + NADPH + H+ (R02236, EC 1.5.1.3). Catalysed by dihydrofolate reductase: H0P51_10815.
  L-Methionine <=> Methanethiol. O-Acetyl-L-homoserine + Methanethiol <=> L-Methionine + Acetate (R00651, EC 2.5.1.49). Catalysed by O-acetylhomoserine (thiol)-lyase: H0P51_05880.
  Thiosulfate <=> Sulfite. Thiosulfate + Cyanide ion <=> Sulfite + Thiocyanate (R01931, EC 2.8.1.1). Catalysed by thiosulfate/3-mercaptopyruvate sulfurtransferase: H0P51_06190, H0P51_17625, H0P51_24865.
  Adenylyl sulfate <=> P1,P4-Bis(5'-adenosyl)tetraphosphate. Adenylyl sulfate + ATP <=> Sulfate + P1,P4-Bis(5'-adenosyl)tetraphosphate (R01618, EC 2.7.7.53). Catalysed by ATP adenylyltransferase: H0P51_11460.
  AMP <=> Adenosine. ATP + Adenosine <=> ADP + AMP (R00185, EC 2.7.1.20). Catalysed by adenosine kinase: H0P51_17030.
  Adenosine <=> Adenine. Adenosine + H2O <=> Adenine + D-Ribose (R01245, EC 3.2.2.1). Catalysed by purine nucleosidase: H0P51_05720.
  Adenosine <=> Adenine. Adenosine + Orthophosphate <=> Adenine + alpha-D-Ribose 1-phosphate (R01561, EC 2.4.2.1). Catalysed by purine-nucleoside phosphorylase: H0P51_06060; purine-nucleoside/S-methyl-5'-thioadenosine phosphorylase / adenosine deaminase: pgeF.
  AMP <=> Adenine. AMP + Diphosphate <=> Adenine + 5-Phospho-alpha-D-ribose 1-diphosphate (R00190, EC 2.4.2.7). Catalysed by adenine phosphoribosyltransferase: H0P51_11610.
  P1,P4-Bis(5'-adenosyl)tetraphosphate <=> ADP. ADP + ATP <=> Orthophosphate + P1,P4-Bis(5'-adenosyl)tetraphosphate (R00126, EC 2.7.7.53). Catalysed by ATP adenylyltransferase: H0P51_11460.
  ATP <=> AMP. ATP + H2O <=> AMP + Diphosphate (R00087, EC 3.6.1.9). Catalysed by nucleoside triphosphate diphosphatase: H0P51_02335, H0P51_22815.
  ATP <=> 3',5'-Cyclic AMP. ATP <=> 3',5'-Cyclic AMP + Diphosphate (R00089, EC 4.6.1.1). Catalysed by adenylate cyclase: H0P51_01070, H0P51_13115, H0P51_19330, H0P51_20895, H0P51_22280, H0P51_26205.
  dATP <=> dADP. dATP + Pyruvate <=> dADP + Phosphoenolpyruvate (R01138, EC 2.7.1.40). Catalysed by pyruvate kinase: pyk.
  dADP <=> dAMP. ATP + dAMP <=> ADP + dADP (R01547, EC 2.7.4.3). Catalysed by adenylate kinase: H0P51_05345.
  Deoxyadenosine <=> Deoxyinosine. Deoxyadenosine + H2O <=> Deoxyinosine + Ammonia (R02556, EC 3.5.4.4). Catalysed by adenosine deaminase: H0P51_06020.
  Deoxyadenosine <=> Adenine. Deoxyadenosine + Orthophosphate <=> Adenine + 2-Deoxy-D-ribose 1-phosphate (R02557, EC 2.4.2.1). Catalysed by purine-nucleoside phosphorylase: H0P51_06060.
  Methanesulfonic acid <=> Sulfite. Methanesulfonic acid + Reduced FMN + Oxygen <=> FMN + Sulfite + H2O + Formaldehyde (R10206, EC 1.14.14.34, 1.14.14.5). Catalysed by alkanesulfonate monooxygenase: H0P51_16380.
  Cob(I)yrinate a,c diamide <=> Adenosyl cobyrinate a,c diamide. Cob(I)yrinate a,c diamide + ATP <=> Adenosyl cobyrinate a,c diamide + Triphosphate (R05220, EC 2.5.1.17). Catalysed by cob(I)alamin adenosyltransferase: H0P51_20390; cob(I)alamin adenosyltransferase: cobO.
  1-(5'-Phosphoribosyl)-5-amino-4-imidazolecarboxamide <=> 5-Amino-4-imidazolecarboxyamide. 1-(5'-Phosphoribosyl)-5-amino-4-imidazolecarboxamide + Diphosphate <=> 5-Amino-4-imidazolecarboxyamide + 5-Phospho-alpha-D-ribose 1-diphosphate (R04378, EC 2.4.2.7). Catalysed by adenine phosphoribosyltransferase: H0P51_11610.
  Inosine <=> Hypoxanthine. Inosine + H2O <=> Hypoxanthine + D-Ribose (R01770, EC 3.2.2.1). Catalysed by purine nucleosidase: H0P51_05720.
  Hypoxanthine <=> Deoxyinosine. Deoxyinosine + Orthophosphate <=> Hypoxanthine + 2-Deoxy-D-ribose 1-phosphate (R02748, EC 2.4.2.1). Catalysed by purine-nucleoside phosphorylase: H0P51_06060.
  IMP <=> Hypoxanthine. IMP + Diphosphate <=> Hypoxanthine + 5-Phospho-alpha-D-ribose 1-diphosphate (R01132, EC 2.4.2.8). Catalysed by hypoxanthine phosphoribosyltransferase: hpt.
  IMP <=> GMP. IMP + Ammonia + NADP+ <=> GMP + NADPH + H+ (R01134, EC 1.7.1.7). Catalysed by GMP reductase: H0P51_14750.
  Dimethylallyl diphosphate <=> tRNA containing 6-isopentenyladenosine. Dimethylallyl diphosphate + tRNA adenine <=> Diphosphate + tRNA containing 6-isopentenyladenosine (R01122, EC 2.5.1.75). Catalysed by tRNA dimethylallyltransferase: miaA (H0P51_02375), miaA (H0P51_10975).
  3-Methyl-2-oxobutanoic acid <=> L-Valine. L-Valine + Pyruvate <=> 3-Methyl-2-oxobutanoic acid + L-Alanine (R01215, EC 2.6.1.66). Catalysed by alanine-synthesizing transaminase: H0P51_03295.
  3-Methyl-2-oxobutanoic acid <=> L-Valine. L-Valine + H2O + NAD+ <=> 3-Methyl-2-oxobutanoic acid + Ammonia + NADH + H+ (R01434, EC 1.4.1.9). Catalysed by leucine dehydrogenase: H0P51_10275.
  3-Methyl-2-oxobutanoic acid <=> [Dihydrolipoyllysine-residue (2-methylpropanoyl)transferase] S-(2-methylpropanoyl)dihydrolipoyllysine. 3-Methyl-2-oxobutanoic acid + Enzyme N6-(lipoyl)lysine <=> [Dihydrolipoyllysine-residue (2-methylpropanoyl)transferase] S-(2-methylpropanoyl)dihydrolipoyllysine + CO2 (R01701, EC 1.2.4.4). Catalysed by 2-oxoisovalerate dehydrogenase E1 component subunit alpha: H0P51_10285; 2-oxoisovalerate dehydrogenase E1 component subunit beta: H0P51_10290; 2-oxoisovalerate dehydrogenase E1 component: H0P51_08525.
  2-Oxobutanoate <=> 2-(alpha-Hydroxypropyl)thiamine diphosphate. 2-Oxobutanoate + Thiamin diphosphate <=> 2-(alpha-Hydroxypropyl)thiamine diphosphate + CO2 (R10996, EC 1.2.4.4). Catalysed by 2-oxoisovalerate dehydrogenase E1 component subunit alpha: H0P51_10285; 2-oxoisovalerate dehydrogenase E1 component subunit beta: H0P51_10290; 2-oxoisovalerate dehydrogenase E1 component: H0P51_08525.
  2-(alpha-Hydroxypropyl)thiamine diphosphate <=> Enzyme N6-(S-propyldihydrolipoyl)lysine. 2-(alpha-Hydroxypropyl)thiamine diphosphate + Enzyme N6-(lipoyl)lysine <=> Enzyme N6-(S-propyldihydrolipoyl)lysine + Thiamin diphosphate (R10997, EC 1.2.4.4). Catalysed by 2-oxoisovalerate dehydrogenase E1 component subunit alpha: H0P51_10285; 2-oxoisovalerate dehydrogenase E1 component subunit beta: H0P51_10290; 2-oxoisovalerate dehydrogenase E1 component: H0P51_08525.
  (S)-3-Methyl-2-oxopentanoic acid <=> L-Isoleucine. L-Isoleucine + NAD+ + H2O <=> (S)-3-Methyl-2-oxopentanoic acid + Ammonia + NADH + H+ (R02196, EC 1.4.1.9). Catalysed by leucine dehydrogenase: H0P51_10275.
  (S)-3-Methyl-2-oxopentanoic acid <=> [Dihydrolipoyllysine-residue (2-methylpropanoyl)transferase] S-(2-methylbutanoyl)dihydrolipoyllysine. (S)-3-Methyl-2-oxopentanoic acid + Enzyme N6-(lipoyl)lysine <=> [Dihydrolipoyllysine-residue (2-methylpropanoyl)transferase] S-(2-methylbutanoyl)dihydrolipoyllysine + CO2 (R04225, EC 1.2.4.4). Catalysed by 2-oxoisovalerate dehydrogenase E1 component subunit alpha: H0P51_10285; 2-oxoisovalerate dehydrogenase E1 component subunit beta: H0P51_10290; 2-oxoisovalerate dehydrogenase E1 component: H0P51_08525.
  (S)-2-Methylbutanoyl-CoA <=> [Dihydrolipoyllysine-residue (2-methylpropanoyl)transferase] S-(2-methylbutanoyl)dihydrolipoyllysine. (S)-2-Methylbutanoyl-CoA + Enzyme N6-(dihydrolipoyl)lysine <=> CoA + [Dihydrolipoyllysine-residue (2-methylpropanoyl)transferase] S-(2-methylbutanoyl)dihydrolipoyllysine (R03174, EC 2.3.1.168). Catalysed by 2-oxoisovalerate dehydrogenase E2 component (dihydrolipoyl transacylase): H0P51_10295.
  D-Fructose <=> D-Fructose 6-phosphate. ATP + D-Fructose <=> ADP + D-Fructose 6-phosphate (R00760, EC 2.7.1.4). Catalysed by fructokinase: H0P51_23495.
  D-Fructose 1-phosphate <=> Glycerone phosphate. D-Fructose 1-phosphate <=> Glycerone phosphate + D-Glyceraldehyde (R02568, EC 4.1.2.13). Catalysed by fructose-bisphosphate aldolase, class II: fbaA.
  alpha-D-Glucose <=> beta-D-Glucose (R01602, EC 5.1.3.3). Catalysed by aldose 1-epimerase: H0P51_03425.
  beta-D-Glucose <=> beta-D-Glucose 6-phosphate. ATP + beta-D-Glucose <=> ADP + beta-D-Glucose 6-phosphate (R01600, EC 2.7.1.2). Catalysed by glucokinase: H0P51_04920.
  beta-D-Glucose <=> beta-D-Glucose 6-phosphate. Polyphosphate + beta-D-Glucose <=> Polyphosphate + beta-D-Glucose 6-phosphate (R02187, EC 2.7.1.63). Catalysed by polyphosphate glucokinase: H0P51_11090.
  CTP <=> CMP. CTP + H2O <=> CMP + Diphosphate (R00515, EC 3.6.1.9, 3.6.1.-). Catalysed by nucleoside triphosphate diphosphatase: H0P51_02335, H0P51_22815; nucleoside triphosphate pyrophosphatase: maf (H0P51_06200).
  Cytidine <=> Uridine. Cytidine + H2O <=> Uridine + Ammonia (R01878, EC 3.5.4.5). Catalysed by cytidine deaminase: H0P51_06005.
  CDP <=> CMP. ATP + CMP <=> ADP + CDP (R00512, EC 2.7.4.25). Catalysed by CMP/dCMP kinase: H0P51_13510.
  dCTP <=> dUTP. dCTP + H2O <=> dUTP + Ammonia (R02325, EC 3.5.4.13). Catalysed by dCTP deaminase: H0P51_03250.
  dUDP <=> dUMP. ATP + dUMP <=> ADP + dUDP (R02098, EC 2.7.4.9). Catalysed by dTMP kinase: H0P51_06430.
  L-Serine <=> L-Cysteine. L-Serine + Hydrogen sulfide <=> L-Cysteine + H2O (R00891, EC 4.2.1.22). Catalysed by cystathionine beta-synthase: H0P51_22375.
  L-Serine <=> 5,10-Methylenetetrahydromethanopterin. L-Serine + 5,6,7,8-Tetrahydromethanopterin <=> 5,10-Methylenetetrahydromethanopterin + Glycine + H2O (R09099, EC 2.1.2.1). Catalysed by glycine hydroxymethyltransferase: H0P51_22300.
  Chitobiose <=> N-Acetyl-D-glucosamine. Chitobiose + H2O <=> 2 N-Acetyl-D-glucosamine (R00022, EC 3.2.1.52). Catalysed by beta-N-acetylhexosaminidase: H0P51_02840.
  Uroporphyrinogen I <=> Coproporphyrinogen I. Uroporphyrinogen I <=> Coproporphyrinogen I + 4 CO2 (R04972, EC 4.1.1.37). Catalysed by uroporphyrinogen decarboxylase: hemE.
  Protoporphyrin <=> Magnesium protoporphyrin. ATP + Protoporphyrin + Magnesium cation + H2O <=> ADP + Orthophosphate + Magnesium protoporphyrin + 2 H+ (R03877, EC 6.6.1.1). Catalysed by magnesium chelatase subunit D: H0P51_10505; magnesium chelatase subunit I: H0P51_23330.
  Heme <=> Heme O. Heme + H2O + trans,trans-Farnesyl diphosphate <=> Heme O + Diphosphate (R07411, EC 2.5.1.141). Catalysed by heme o synthase: H0P51_12245.
  Heme O <=> Heme A. Heme O + H2O + 2 Acceptor <=> Heme A + 2 Reduced acceptor (R07412, EC 1.17.99.9). Catalysed by heme a synthase: H0P51_12270.
  Heme <=> Biliverdin. Heme + 6 Reduced ferredoxin + 3 Oxygen + 6 H+ <=> Biliverdin + Fe2+ + CO + 6 Oxidized ferredoxin + 3 H2O (R11579, EC 1.14.15.20). Catalysed by heme oxygenase (biliverdin-producing, ferredoxin): H0P51_24695.
  Hydroxyproline <=> L-1-Pyrroline-3-hydroxy-5-carboxylate. Hydroxyproline + NAD+ <=> L-1-Pyrroline-3-hydroxy-5-carboxylate + NADH + H+ (R03291, EC 1.5.1.2). Catalysed by pyrroline-5-carboxylate reductase: H0P51_04210.
  Hydroxyproline <=> L-1-Pyrroline-3-hydroxy-5-carboxylate. Hydroxyproline + NADP+ <=> L-1-Pyrroline-3-hydroxy-5-carboxylate + NADPH + H+ (R03293, EC 1.5.1.2). Catalysed by pyrroline-5-carboxylate reductase: H0P51_04210.
  alpha-D-Ribose 1-phosphate <=> D-Ribose 5-phosphate (R01057, EC 5.4.2.2). Catalysed by phosphoglucomutase: H0P51_08030.
  UMP <=> UTP. UTP + H2O <=> UMP + Diphosphate (R00662, EC 3.6.1.9, 3.6.1.-). Catalysed by nucleoside triphosphate diphosphatase: H0P51_02335, H0P51_22815; nucleoside triphosphate pyrophosphatase: maf.
  UMP <=> Uracil. UMP + Diphosphate <=> Uracil + 5-Phospho-alpha-D-ribose 1-diphosphate (R00966, EC 2.4.2.9). Catalysed by uracil phosphoribosyltransferase: upp (H0P51_06050); pyrimidine operon attenuation protein / uracil phosphoribosyltransferase: pyrR (H0P51_11925).
  Thiamin diphosphate <=> Thiamin monophosphate. Thiamin diphosphate + H2O <=> Thiamin monophosphate + Orthophosphate (R00615, EC 3.6.1.-). Catalysed by ribosome biogenesis GTPase / thiamine phosphate phosphatase: rsgA.
  Thiamin diphosphate <=> Thiamin triphosphate. Thiamin diphosphate + ADP <=> Thiamin triphosphate + AMP (R11319, EC 2.7.4.3). Catalysed by adenylate kinase: H0P51_05345.
  1-Phosphatidyl-D-myo-inositol <=> Inositol 1-phosphate. 1-Phosphatidyl-D-myo-inositol + H2O <=> Inositol 1-phosphate + 1,2-Diacyl-sn-glycerol (R03332, EC 3.1.4.3). Catalysed by phospholipase C: H0P51_14295, H0P51_17530, H0P51_18470.
  Inositol 1-phosphate <=> myo-Inositol. Inositol 1-phosphate + H2O <=> myo-Inositol + Orthophosphate (R01185, EC 3.1.3.25). Catalysed by myo-inositol-1(or 4)-monophosphatase: H0P51_11095, H0P51_13000.
  myo-Inositol <=> 2,4,6/3,5-Pentahydroxycyclohexanone. myo-Inositol + NAD+ <=> 2,4,6/3,5-Pentahydroxycyclohexanone + NADH + H+ (R01183, EC 1.1.1.18). Catalysed by myo-inositol 2-dehydrogenase / D-chiro-inositol 1-dehydrogenase: H0P51_18915.
  1-Phosphatidyl-D-myo-inositol <=> Phosphatidyl-myo-inositol monomannoside. GDP-D-mannose + 1-Phosphatidyl-D-myo-inositol <=> GDP + Phosphatidyl-myo-inositol monomannoside (R12038, EC 2.4.1.345). Catalysed by phosphatidyl-myo-inositol alpha-mannosyltransferase: H0P51_11475.
  Phosphatidyl-myo-inositol monomannoside <=> Triacylated phosphatidyl-myo-inositol monomannoside. Acyl-CoA + Phosphatidyl-myo-inositol monomannoside <=> CoA + Triacylated phosphatidyl-myo-inositol monomannoside (R12039, EC 2.3.1.265). Catalysed by phosphatidylinositol dimannoside acyltransferase: H0P51_00755, H0P51_11470.
  Triacylated phosphatidyl-myo-inositol monomannoside <=> Triacylated phosphatidyl-myo-inositol dimannoside. GDP-D-mannose + Triacylated phosphatidyl-myo-inositol monomannoside <=> GDP + Triacylated phosphatidyl-myo-inositol dimannoside (R12041, EC 2.4.1.346). Catalysed by phosphatidyl-myo-inositol dimannoside synthase: H0P51_16955.
  Triacylated phosphatidyl-myo-inositol dimannoside <=> Triacylated phosphatidyl-myo-inositol trimannoside. GDP-D-mannose + Triacylated phosphatidyl-myo-inositol dimannoside <=> GDP + Triacylated phosphatidyl-myo-inositol trimannoside (R11994, EC 2.4.1.-). Catalysed by alpha-1,6-mannosyltransferase: H0P51_14315.
  Phosphatidyl-myo-inositol monomannoside <=> Phosphatidyl-myo-inositol dimannoside. GDP-D-mannose + Phosphatidyl-myo-inositol monomannoside <=> GDP + Phosphatidyl-myo-inositol dimannoside (R12040, EC 2.4.1.346). Catalysed by phosphatidyl-myo-inositol dimannoside synthase: H0P51_16955.
  Phosphatidyl-myo-inositol dimannoside <=> Triacylated phosphatidyl-myo-inositol dimannoside. Acyl-CoA + Phosphatidyl-myo-inositol dimannoside <=> CoA + Triacylated phosphatidyl-myo-inositol dimannoside (R12042, EC 2.3.1.265). Catalysed by phosphatidylinositol dimannoside acyltransferase: H0P51_00755, H0P51_11470.
  Menaquinone <=> Menaquinol. Menaquinone + H+ + NADH <=> Menaquinol + NAD+ (R02964, EC 1.6.5.2). Catalysed by NAD(P)H dehydrogenase (quinone): wrbA (H0P51_09400).
  2-Polyprenyl-6-methoxy-1,4-benzoquinone <=> 2-Polyprenyl-3-methyl-6-methoxy-1,4-benzoquinone. 2-Polyprenyl-6-methoxy-1,4-benzoquinone + S-Adenosyl-L-methionine <=> 2-Polyprenyl-3-methyl-6-methoxy-1,4-benzoquinone + S-Adenosyl-L-homocysteine (R08774). Catalysed by demethylmenaquinone methyltransferase / 2-methoxy-6-polyprenyl-1,4-benzoquinol methylase: H0P51_04515, H0P51_09265.
  Links Ubiquinol and Ubiquinone. 2 Ubiquinol + Oxygen + 4 H+ <=> 2 Ubiquinone + 2 H2O + 4 H+ (R11325, EC 7.1.1.7). Catalysed by cytochrome bd ubiquinol oxidase subunit I: H0P51_13105; cytochrome bd ubiquinol oxidase subunit II: cydB (H0P51_13100).
  meso-2,6-Diaminoheptanedioate <=> UDP-N-acetylmuramoyl-L-alanyl-gamma-D-glutamyl-meso-2,6-diaminopimelate. ATP + UDP-N-acetylmuramoyl-L-alanyl-D-glutamate + meso-2,6-Diaminoheptanedioate <=> ADP + Orthophosphate + UDP-N-acetylmuramoyl-L-alanyl-gamma-D-glutamyl-meso-2,6-diaminopimelate (R02788, EC 6.3.2.13). Catalysed by UDP-N-acetylmuramoyl-L-alanyl-D-glutamate--2,6-diaminopimelate ligase: H0P51_16840.
  UDP-N-acetylmuramoyl-L-alanyl-gamma-D-glutamyl-meso-2,6-diaminopimelate <=> UDP-N-acetylmuramoyl-L-alanyl-D-glutamyl-6-carboxy-L-lysyl-D-alanyl-D-alanine. ATP + UDP-N-acetylmuramoyl-L-alanyl-gamma-D-glutamyl-meso-2,6-diaminopimelate + D-Alanyl-D-alanine <=> ADP + Orthophosphate + UDP-N-acetylmuramoyl-L-alanyl-D-glutamyl-6-carboxy-L-lysyl-D-alanyl-D-alanine (R04617, EC 6.3.2.10). Catalysed by UDP-N-acetylmuramoyl-tripeptide--D-alanyl-D-alanine ligase: murF (H0P51_16835).
  UDP-N-acetylmuramoyl-L-alanyl-D-glutamyl-6-carboxy-L-lysyl-D-alanyl-D-alanine <=> Undecaprenyl-diphospho-N-acetylmuramoyl-L-alanyl-D-glutamyl-meso-2,6-diaminopimeloyl-D-alanyl-D-alanine. UDP-N-acetylmuramoyl-L-alanyl-D-glutamyl-6-carboxy-L-lysyl-D-alanyl-D-alanine + di-trans,poly-cis-Undecaprenyl phosphate <=> UMP + Undecaprenyl-diphospho-N-acetylmuramoyl-L-alanyl-D-glutamyl-meso-2,6-diaminopimeloyl-D-alanyl-D-alanine (R05630, EC 2.7.8.13). Catalysed by phospho-N-acetylmuramoyl-pentapeptide-transferase: H0P51_16830.
  Undecaprenyl-diphospho-N-acetylmuramoyl-L-alanyl-D-glutamyl-meso-2,6-diaminopimeloyl-D-alanyl-D-alanine <=> Undecaprenyl-diphospho-N-acetylmuramoyl-(N-acetylglucosamine)-L-alanyl-D-glutamyl-meso-2,6-diaminopimeloyl-D-alanyl-D-alanine. Undecaprenyl-diphospho-N-acetylmuramoyl-L-alanyl-D-glutamyl-meso-2,6-diaminopimeloyl-D-alanyl-D-alanine + UDP-N-acetyl-alpha-D-glucosamine <=> Undecaprenyl-diphospho-N-acetylmuramoyl-(N-acetylglucosamine)-L-alanyl-D-glutamyl-meso-2,6-diaminopimeloyl-D-alanyl-D-alanine + UDP (R05032, EC 2.4.1.227). Catalysed by UDP-N-acetylglucosamine--N-acetylmuramyl-(pentapeptide) pyrophosphoryl-undecaprenol N-acetylglucosamine transferase: murG (H0P51_16815).
  UDP-glucose <=> D-Glucose 1-phosphate. UDP-glucose + H2O <=> UMP + D-Glucose 1-phosphate (R00287, EC 3.6.1.9). Catalysed by nucleoside triphosphate diphosphatase: H0P51_02335, H0P51_22815.
  Sucrose <=> D-Glucose + D-Fructose. Sucrose + H2O <=> D-Fructose + D-Glucose (R00801, EC 3.2.1.20). Catalysed by alpha-glucosidase: H0P51_19210.
  alpha,alpha-Trehalose <=> D-Glucose. alpha,alpha-Trehalose + H2O <=> 2 D-Glucose (R00010, EC 3.2.1.28). Catalysed by alpha,alpha-trehalase: H0P51_18790.
  UDP-glucose <=> alpha,alpha'-Trehalose 6-phosphate. UDP-glucose + alpha-D-Glucose 6-phosphate <=> UDP + alpha,alpha'-Trehalose 6-phosphate (R02737, EC 2.4.1.15). Catalysed by trehalose 6-phosphate synthase: H0P51_25355.

Name of this pathway: Metabolic pathways - Mycobacterium vicinigordonae
KEGG pathway mgor01100
